Ubiquinone and other terpenoid-quinone biosynthesis in Chlorobaculum parvum (strain NCIB 8327)
Subsystem of Path2Models BMID000000141912, a genome-scale metabolic model of Chlorobaculum parvum (strain NCIB 8327). It holds 14 reactions and 14 genes.
The model assigns no subsystems; reactions are grouped by the KEGG pathway of their KEGG reaction, so a group may be only a fragment of its pathway. Arrows are two-way because the pipeline did not curate directions.

reaction | equation | compartment | EC | gene rule | PMID
MNXR32993_i: 4-(2-carboxyphenyl)-4-oxobutanoyl-CoA dehydratase (cyclizing) | H2O + 1,4-dihydroxy-2-naphthoyl-CoA(4-) <=> H(+) + 4-(2'-carboxyphenyl)-4-oxobutyryl-CoA | intracellular | 4.1.3.36 | Cpar_0357 or MetaCyc_GH95_371_MONOMER | -
MNXR33936_i: O-Succinylbenzoate:CoA ligase (AMP-forming) | diphosphate(3-) + AMP + 4-(2'-carboxyphenyl)-4-oxobutyryl-CoA <=> CoA + 2-succinatobenzoate + ATP | intracellular | 6.2.1.26 | Cpar_0355 or MetaCyc_GH95_369_MONOMER | -
MNXR4945_i: (1R,6R)-6-hydroxy-2-succinylcyclohexa-2,4-diene-1-carboxylate hydrolyase (2-succinylbenzoate-forming) | 2-succinatobenzoate + H2O <=> (1R,6R)-2-(3-carboxylatopropanoyl)-6-hydroxycyclohexa-2,4-diene-1-carboxylate | intracellular | 4.2.1.113 | Cpar_0356 or MetaCyc_GH95_378_MONOMER | -
MNXR57288_i: 2-succinyl-6-hydroxy-2,4-cyclohexadiene-1-carboxylate synthase | (1R,6R)-2-(3-carboxylatopropanoyl)-6-hydroxycyclohexa-2,4-diene-1-carboxylate + pyruvate <=> 2-succinyl-5-enolpyruvyl-6-hydroxy-3-cyclohexene-1-carboxylate | intracellular | 4.2.99.20 | Cpar_0358 or MetaCyc_GH95_378_MONOMER | -
MNXR57284_i: 2-succinyl-5-enolpyruvyl-6-hydroxy-3-cyclohexene-1-carboxylate synthase | H(+) + 2-oxoglutarate + isochorismate(2-) <=> CO(2) + 2-succinyl-5-enolpyruvyl-6-hydroxy-3-cyclohexene-1-carboxylate | intracellular | 2.2.1.9 | Cpar_0364 or MetaCyc_GH95_378_MONOMER | -
MNXR59899_i: all-trans-polyprenyl diphosphate:1,4-dihydroxy-2-naphthoate polyprenyltransferase | 1,4-dihydroxy-2-naphthoate + all-trans-Octaprenyl diphosphate <=> diphosphate(3-) + CO(2) + 2-Demethylmenaquinone | intracellular | 2.5.1.74 | Cpar_1602 | -
MNXR59755_i: S-adenosyl-L-methione:demethylmenaquinone methyltransferase | H(+) + S-adenosyl-L-homocysteine + Menaquinone <=> S-adenosyl-L-methionine + 2-Demethylmenaquinone | intracellular | 2.1.1.163 | Cpar_0457 | -
MNXR60302_i: R06859 | H(+) + Phylloquinone + S-adenosyl-L-homocysteine <=> S-adenosyl-L-methionine + demethylphylloquinone | intracellular | 2.1.1.163 | Cpar_0457 | -
MNXR60301_i: R06858 | 1,4-dihydroxy-2-naphthoate + Phytyl diphosphate <=> diphosphate(3-) + CO(2) + demethylphylloquinone | intracellular | 2.5.1.- | Cpar_1602 | -
MNXR60917_i: R08774 | S-adenosyl-L-homocysteine + 2-Polyprenyl-3-methyl-6-methoxy-1,4-benzoquinone <=> S-adenosyl-L-methionine + 2-Polyprenyl-6-methoxy-1,4-benzoquinone | intracellular | 2.1.1.201 | Cpar_0457 | -
MNXR56039_i: methyltransferase | H(+) + S-adenosyl-L-homocysteine + 2-Octaprenyl-3-methyl-6-methoxy-1,4-benzoquinone <=> S-adenosyl-L-methionine + 6-methoxy-2-octaprenyl-1,4-benzoquinone | intracellular | 2.1.1.163, 2.1.1.201 | Cpar_0457 | -
MNXR3070_i: chorismate hydroxymutase | chorismate(2-) <=> isochorismate(2-) | intracellular | 5.4.4.2, 5.4.99.6 | Cpar_0365 or MetaCyc_GH95_379_MONOMER | -
MNXR32524_i: L-tyrosine:2-oxoglutarate aminotransferase | 2-oxoglutarate + L-tyrosine zwitterion <=> 3-(4-hydroxyphenyl)pyruvate + L-glutamate | intracellular | 2.6.1.1, 2.6.1.5, 2.6.1.57, 2.6.1.9 | Cpar_1246 or Cpar_1261 | -
MNXR9109_i: 1,4-dihydroxy-2-naphthoyl-CoA hydrolase | H2O + 1,4-dihydroxy-2-naphthoyl-CoA(4-) <=> H(+) + CoA + 1,4-dihydroxy-2-naphthoate | intracellular | 3.1.2.28 | - | -

Genes: Cpar_0358, MetaCyc_GH95_378_MONOMER, Cpar_0357, MetaCyc_GH95_371_MONOMER, Cpar_0355, MetaCyc_GH95_369_MONOMER, Cpar_0356, Cpar_0364, Cpar_0365, MetaCyc_GH95_379_MONOMER, Cpar_0457, Cpar_1602, Cpar_1246, Cpar_1261